Degradation of aromatic compounds - Plantibacter sp. PA-3-X8
KEGG pathway plap01220
Organism: Plantibacter sp. PA-3-X8 (Prokaryotes > Bacteria > Actinomycetota > Plantibacter)
Derived from the reference map by orthology, which does not show that the pathway is active here.
Only part of this genome's gene assignments is listed here.
Class: Pathway map

Homoprotocatechuate degradation, homoprotocatechuate => 2-oxohept-3-enedioate (module M00533, partly present):
(1) 3,4-Dihydroxyphenylacetate => 2-Hydroxy-5-carboxymethylmuconate semialdehyde. Reaction R03303.
(2) 2-Hydroxy-5-carboxymethylmuconate semialdehyde => 5-Carboxymethyl-2-hydroxymuconate. 2-Hydroxy-5-carboxymethylmuconate semialdehyde + NAD+ + H2O <=> 5-Carboxymethyl-2-hydroxymuconate + NADH + H+ (R04418, EC 1.2.1.60). Catalysed by 5-carboxymethyl-2-hydroxymuconic-semialdehyde dehydrogenase: hpaE (EAO79_07070).
(3) 5-Carboxymethyl-2-hydroxymuconate => 5-Carboxy-2-oxohept-3-enedioate. Reaction R04379.
(4) 5-Carboxy-2-oxohept-3-enedioate => 2-Hydroxyhepta-2,4-dienedioate. 5-Carboxy-2-oxohept-3-enedioate <=> 2-Hydroxyhepta-2,4-dienedioate + CO2 (R04380, EC 4.1.1.68). Catalysed by 5-oxopent-3-ene-1,2,5-tricarboxylate decarboxylase / 2-hydroxyhepta-2,4-diene-1,7-dioate isomerase: EAO79_07080.
(5) 2-Hydroxyhepta-2,4-dienedioate => 2-Oxohept-3-enedioate. 2-Oxohept-3-enedioate <=> 2-Hydroxyhepta-2,4-dienedioate (R04134, EC 5.3.3.-). Catalysed by 5-oxopent-3-ene-1,2,5-tricarboxylate decarboxylase / 2-hydroxyhepta-2,4-diene-1,7-dioate isomerase: EAO79_07080.

Further reactions:
Catechol => 2-Hydroxymuconate semialdehyde. Catechol + Oxygen <=> 2-Hydroxymuconate semialdehyde (R00816, EC 1.13.11.2). Catalysed by catechol 2,3-dioxygenase: EAO79_06970.
4-Methylcatechol => 2-Hydroxy-5-methyl-cis,cis-muconic semialdehyde. 4-Methylcatechol + Oxygen <=> 2-Hydroxy-5-methyl-cis,cis-muconic semialdehyde (R05295, EC 1.13.11.2). Catalysed by catechol 2,3-dioxygenase: EAO79_06970.
2-Carboxy-2,5-dihydro-5-oxofuran-2-acetate => 2-Oxo-2,3-dihydrofuran-5-acetate. 2-Carboxy-2,5-dihydro-5-oxofuran-2-acetate <=> 2-Oxo-2,3-dihydrofuran-5-acetate + CO2 (R03470, EC 4.1.1.44). Catalysed by 4-carboxymuconolactone decarboxylase: EAO79_06610.
2,3-Dihydroxytoluene => 2-Hydroxy-6-keto-2,4-heptadienoate. 2,3-Dihydroxytoluene + Oxygen <=> 2-Hydroxy-6-keto-2,4-heptadienoate (R04089, EC 1.13.11.2). Catalysed by catechol 2,3-dioxygenase: EAO79_06970.
epsilon-Caprolactone => 6-Hydroxyhexanoic acid. epsilon-Caprolactone + H2O <=> 6-Hydroxyhexanoic acid (R03751, EC 3.1.1.17). Catalysed by gluconolactonase: EAO79_02040.
Adipate semialdehyde => Adipate. Adipate semialdehyde + NADP+ + H2O <=> Adipate + NADPH + H+ (R05099, EC 1.2.1.4). Catalysed by NADP-dependent aldehyde dehydrogenase: EAO79_00005, EAO79_09095.
3-Vinylcatechol => 2-Hydroxy-6-oxoocta-2,4,7-trienoate. 3-Vinylcatechol + Oxygen <=> 2-Hydroxy-6-oxoocta-2,4,7-trienoate (R05404, EC 1.13.11.2). Catalysed by catechol 2,3-dioxygenase: EAO79_06970.
1-Hydroxymethylnaphthalene => 1-Naphthaldehyde. 1-Hydroxymethylnaphthalene + NAD+ <=> 1-Naphthaldehyde + NADH + H+ (R06917, EC 1.1.1.1). Catalysed by alcohol dehydrogenase, propanol-preferring: EAO79_05180, EAO79_07755.
(2-Naphthyl)methanol => 2-Naphthaldehyde. (2-Naphthyl)methanol + NAD+ <=> 2-Naphthaldehyde + NADH + H+ (R06927, EC 1.1.1.1). Catalysed by alcohol dehydrogenase, propanol-preferring: EAO79_05180, EAO79_07755.
